Path2Models BMID000000141367: Lysine degradation
Organism: Methanobrevibacter ruminantium (strain ATCC 35063 / DSM 1093 / JCM 13430 / M1)
2 reactions and 2 genes.
The model assigns no subsystems; reactions are grouped by the KEGG pathway of their KEGG reaction, so a group may be only a fragment of its pathway. Arrows are two-way because the pipeline did not curate directions.

1. Acetyl-CoA:acetyl-CoA C-acetyltransferase (MNXR341_i), EC 2.3.1.16, 2.3.1.9
   CoA + acetoacetyl-CoA(4-) <=> 2 acetyl-CoA(4-)  (intracellular)
   Genes: MRU_RS08195

2. (S)-3-Hydroxybutanoyl-CoA:NAD+ oxidoreductase (MNXR2899_i), EC 1.1.1.157, 1.1.1.211, 1.1.1.35
   H(+) + NADH(2-) + acetoacetyl-CoA(4-) <=> (S)-3-hydroxybutanoyl-CoA(4-) + NAD(+)  (intracellular)
   Genes: MRU_RS04985

Genes: MRU_RS08195, MRU_RS04985